1262822.0 (lanl/friendlyNets): Pyruvate metabolism
Organism: Clostridium sp. CAG:571
3 reactions and 5 genes.
The model file names no subsystems; reactions are grouped by the subsystem or pathway that their identifiers have in BiGG, VMH, KEGG or MetaCyc, so a group may be only a fragment of its pathway.

reaction | equation | compartment | EC | gene rule | PMID
rxn00161_c0: (S)-Malate:NADP+ oxidoreductase(oxaloacetate-decarboxylating) | L-Malate + NADP => NADPH + CO2 + Pyruvate | cytosol | 1.1.1.40 | CDA16804.1 | -
rxn00151_c0: ATP:pyruvate,phosphate phosphotransferase | ATP + Phosphate + Pyruvate => PPi + AMP + Phosphoenolpyruvate + 2 H+ | cytosol | 2.7.9.1 | CDA15827.1 or CDA15825.1 or CDA15826.1 | -
rxn00157_c0: Acetyl-CoA:formate C-acetyltransferase | Acetyl-CoA + Formate => CoA + Pyruvate | cytosol | 2.3.1.54 | CDA15652.1 | -

Genes: CDA15827.1, CDA15825.1, CDA15826.1, CDA16804.1, CDA15652.1